One subsystem of SRR9222419.asm1 (Gibbons-Lab/2021_microbiome_course_data), a genome-scale metabolic model of an organism or community that the file does not name: 14 reactions and 12 genes.
The model file names no subsystems; reactions are grouped by the subsystem or pathway that their identifiers have in BiGG, VMH, KEGG or MetaCyc, so a group may be only a fragment of its pathway.

reaction | equation | compartment | EC | gene rule | PMID
6-phospho-beta-galactosidase | H2O + Lactose-6-phosphate <-> D-Galactose 6-phosphate + Beta-D-Glucose | cytosol | - | k141_293_2 | -
ATP D-glucose 6-phosphotransferase | ATP + Beta-D-Glucose -> ADP + Beta D glucose 6 phosphate + H+ | cytosol | - | k141_452_98 | -
Alpha-D-Glucose 1-epimerase | D-Glucose <-> Beta-D-Glucose | cytosol | - | k141_292_8 | -
Arbutin 6-phosphate glucohydrolase | Arbutin 6-phosphate + H2O -> Beta D glucose 6 phosphate + Hydroquinone | cytosol | - | k141_342_171 | -
Acetate CoA ligase AMP-forming | Acetate + ATP -> Acetyl adenylate + Diphosphate | cytosol | - | k141_327_5 | -
Acetyl adenylate CoA ligase AMP-forming | Acetyl adenylate + CoA <-> Acetyl-CoA + AMP | cytosol | - | k141_327_5 | -
N-acetyl-D-mannosamine kinase | N-Acetyl-D-mannosamine + ATP -> N-Acetyl-D-mannosamine 6-phosphate + ADP + H+ | cytosol | - | k141_69_13 | -
Aldose 1-epimerase | Alpha D-glucose <-> D-Glucose | cytosol | 5.1.3.3 | k141_96_17 | -
Hexokinase (D-glucose:ATP) | ATP + D-Glucose -> ADP + D-Glucose 6-phosphate + H+ | cytosol | - | k141_452_98 | -
Hexokinase (D-fructose:ATP) | ATP + D-Fructose -> ADP + D-Fructose 6-phosphate + H+ | cytosol | - | k141_196_166 | -
NAD synthase (nh3) | ATP + Deamino-NAD+ + Ammonium -> AMP + NAD+ + Diphosphate + H+ | cytosol | - | k141_215_23 | -
Phosphoglycolate phosphatase | 2-Phosphoglycolate + H2O -> Glycolate + Phosphate | cytosol | - | k141_312_14 | -
Ribokinase reversible | ATP + D-Ribose -> ADP + Alpha-D-Ribose 5-phosphate + H+ | cytosol | - | k141_342_25 | -
Tagatose-6-phosphate kinase | ATP + D-Tagatose 6-phosphate -> ADP + D-Tagatose 1,6-biphosphate + H+ | cytosol | - | k141_293_42 | -

Subsystem: Carbohydrate Metabolism